KBase model GCF_000025265.1: Glutathione metabolism
Organism: Conexibacter woesei DSM 14684
4 reactions and 11 genes.
The model file names no subsystems; reactions are grouped by the subsystem or pathway that their identifiers have in BiGG, VMH, KEGG or MetaCyc, so a group may be only a fragment of its pathway.

reaction | equation | compartment | EC | gene rule | PMID
rxn01981_c0: (5-L-Glutamyl)-L-amino-acid 5-glutamyltransferase (cyclizing) | gamma-Glutamylcysteine → L-Cysteine + 5-Oxoproline | cytosol | 2.3.2.4 | CWOE_RS09155 | -
rxn00650_c0: L-cysteinylglycine dipeptidase | H2O + Cys-Gly ⇌ Glycine + L-Cysteine | cytosol | 3.4.11.1, 3.4.11.2, 3.4.11.23 | (CWOE_RS23870 and CWOE_RS06825) or CWOE_RS23315 or (CWOE_RS19260 and CWOE_RS15270 and CWOE_RS04680) | -
rxn00351_c0: gamma-L-Glutamyl-L-cysteine:glycine ligase (ADP-forming) | ATP + Glycine + gamma-Glutamylcysteine → ADP + Phosphate + GSH + H+ | cytosol | 6.3.2.3 | CWOE_RS06435 | -
rxn00350_c0: glutathione gamma-glutamylaminopeptidase | H2O + GSH ⇌ L-Glutamate + Cys-Gly | cytosol | 2.3.2.2, 3.4.19.13 | CWOE_RS13750 and CWOE_RS23435 and CWOE_RS25285 | -

Genes: CWOE_RS06435, CWOE_RS09155, CWOE_RS23870, CWOE_RS06825, CWOE_RS23315, CWOE_RS19260, CWOE_RS15270, CWOE_RS04680, CWOE_RS13750, CWOE_RS23435, CWOE_RS25285